One subsystem of 1293598.4 (emmamglass/ProbioticsAndWomensHealth), a genome-scale metabolic model of Lacticaseibacillus saniviri JCM 17471 = DSM 24301: 11 reactions and 15 genes.
The model file names no subsystems; reactions are grouped by the subsystem or pathway that their identifiers have in BiGG, VMH, KEGG or MetaCyc, so a group may be only a fragment of its pathway.
Identifiers like ldx:LH506_03435 are KEGG genes, often of other species, which seem to stand in for this genome's matching genes.

- 4-Oxobutanoate + H2O + NADP <-> NADPH + Succinate + 2 H+ in the cytosol. Succinate-Semialdehyde Dehydrogenase (Nad(P)+) (EC 1.2.1.16, 1.2.1.79), encoded by ldx:LH506_03435.
- H2O + NAD + 4-Oxobutanoate <-> NADH + Succinate + 2 H+ in the cytosol. Succinate-semialdehyde dehydrogenase (EC 1.2.1.16, 1.2.1.24), encoded by ldx:LH506_03435.
- L-Glutamine + D-fructose-6-phosphate <-> D-Glucosamine phosphate + L-Glutamate in the cytosol. Glucosamine--Fructose-6-Phosphate Aminotransferase (Isomerizing) (EC 2.6.1.16), encoded by lro:LOCK900_0950 or lfb:C1X05_09295.
- ATP + NH3 + L-Glutamate -> ADP + Phosphate + L-Glutamine + H+ in the cytosol. Glutamate-Ammonia Ligase (EC 6.3.1.2), encoded by lca:LSEI_1652.
- H2O + L-Glutamine -> NH3 + L-Glutamate in the cytosol. GLUN (EC 3.5.1.2, 3.5.1.38, 6.3.5.4), encoded by lrh:LGG_01457 or lrh:LGG_01456 or haxi:HAALTHF_04080n.
- H2O + ATP + L-Aspartate + L-Glutamine -> PPi + AMP + L-Glutamate + 2 H+ + L-Asparagine in the cytosol. AS (EC 6.3.5.4), encoded by lca:LSEI_2162.
- L-Asparagine + H2O -> L-Aspartate + NH3 in the cytosol. ASNN (EC 3.5.1.1, 3.5.1.38), encoded by slau:SLA_1544 or lca:LSEI_2253 or lec:LGMK_02530.
- L-Aspartate <-> D-Aspartate in the cytosol. Aspartate Racemase (EC 5.1.1.13), encoded by lca:LSEI_0224.
- Citrulline + ATP + L-Aspartate -> L-Argininosuccinate + PPi + AMP + 2 H+ in the cytosol. ARGSS (EC 6.3.4.5), encoded by lrh:LGG_02817.
- L-Argininosuccinate <-> L-Arginine + Fumarate in the cytosol. 2-(Nomega-L-arginino)succinate arginine-lyase (fumarate-forming) (EC 4.3.2.1), encoded by lrl:LC705_02806.
- 2-Oxo acid + L-Asparagine <-> 2-Oxosuccinamate + L-Amino acid in the cytosol. L-Asparagine:2-oxo-acid aminotransferase (EC 2.6.1.14), encoded by lmal:LM596_05070.

Subsystem: Alanine, aspartate and glutamate metabolism